# Glutathione metabolism - Psychrobacillus sp. INOP01
KEGG pathway psyb00480
Organism: Psychrobacillus sp. INOP01 (Prokaryotes > Bacteria > Bacilli > Psychrobacillus)
Genes are placed on KEGG's reference pathway by orthology. The organism may not use every step.
Class: Metabolism > Metabolism of other amino acids

Reactions:
5-Oxoproline => L-Glutamate. ATP + 5-Oxoproline + 2 H2O <=> ADP + Orthophosphate + L-Glutamate (R00251, EC 3.5.2.9). Catalysed by 5-oxoprolinase (ATP-hydrolysing) subunit A: pxpA (KD050_19770).
Glutathione => Glutathione disulfide. Hydrogen peroxide + 2 Glutathione <=> Glutathione disulfide + 2 H2O (R00274, EC 1.11.1.9). Catalysed by glutathione peroxidase: KD050_09195.
Cys-Gly => Glycine + L-Cysteine. Cys-Gly + H2O <=> L-Cysteine + Glycine (R00899, EC 3.4.11.1). Catalysed by leucyl aminopeptidase: KD050_04335.
R-S-Cysteinylglycine => S-Substituted L-cysteine + Glycine. R-S-Cysteinylglycine + H2O <=> S-Substituted L-cysteine + Glycine (R04951, EC 3.4.11.1). Catalysed by leucyl aminopeptidase: KD050_04335.
NADP+ => NADPH. Isocitrate + NADP+ <=> 2-Oxoglutarate + CO2 + NADPH + H+ (R00267, EC 1.1.1.42). Catalysed by isocitrate dehydrogenase: icd (KD050_03305).
Putrescine => Spermidine. S-Adenosylmethioninamine + Putrescine <=> 5'-Methylthioadenosine + Spermidine (R01920, EC 2.5.1.16). Catalysed by spermidine synthase: speE (KD050_14255).
Cadaverine => Aminopropylcadaverine. S-Adenosylmethioninamine + Cadaverine <=> 5'-Methylthioadenosine + Aminopropylcadaverine (R08359, EC 2.5.1.16). Catalysed by spermidine synthase: speE.
